Ubiquinone and other terpenoid-quinone biosynthesis in Saccharomyces cerevisiae S288C
Subsystem of OptFlux repository model yeast_7.6, a genome-scale metabolic model of Saccharomyces cerevisiae S288C. It holds 11 reactions and 13 genes.
The model file names no subsystems; reactions are grouped by the subsystem or pathway that their identifiers have in BiGG, VMH, KEGG or MetaCyc, so a group may be only a fragment of its pathway.

1. 3-hexaprenyl-4,5-dihydroxybenzoate hydroxylase (r_0043)
   3-hexaprenyl-4-hydroxybenzoic acid + 0.5 oxygen => 3-hexaprenyl-4,5-dihydroxybenzoic acid  (cytoplasm)
   Evidence: PMID 15792955

2. 4-hydroxybenzoate formation (r_0070)
   4-hydroxybenzoyl-CoA + H2O => 4-hydroxybenzoate + CoA + H+  (mitochondrion)
   Evidence: PMID 11583838

3. hydroxybenzoate octaprenyltransferase (r_0555)
   4-hydroxybenzoate + hexaprenyl diphosphate => 3-hexaprenyl-4-hydroxybenzoic acid + diphosphate  (mitochondrion)
   Genes: COQ2

4. CAAX farnesyltransferase (r_0249)
   4-hydroxybenzoate + nonaprenyl diphosphate <=> diphosphate + 2 H+ + nonaprenyl 4-hydroxybenzoate  (cytoplasm)
   Genes: RAM1 and RAM2
   Evidence: PMID 1763050

5. S-adenosyl-L-methionine:3-hexaprenyl-4,5-dihydroxylate O-methyltransferase (r_0985)
   3-hexaprenyl-4,5-dihydroxybenzoic acid + S-adenosyl-L-methionine => 3-hexaprenyl-4-hydroxy-5-methoxybenzoic acid + H+ + S-adenosyl-L-homocysteine  (mitochondrion)
   Genes: COQ4 and COQ8 and COQ6 and COQ9 and COQ5 and COQ3 and CAT5
   Evidence: PMID 15792955

6. 3-hexaprenyl-4-hydroxy-5-methoxybenzoate decarboxylase (r_0044)
   3-hexaprenyl-4-hydroxy-5-methoxybenzoic acid + H+ => 2-hexaprenyl-6-methoxyphenol + CO2  (mitochondrion)
   Evidence: PMID 15792955

7. 2-hexaprenyl-6-methoxyphenol monooxygenase (r_0022)
   2-hexaprenyl-6-methoxyphenol + oxygen => 2-hexaprenyl-6-methoxy-1,4-benzoquinone + H2O  (mitochondrion)
   Genes: COQ4 and COQ8 and COQ6 and COQ9 and COQ5 and COQ3 and CAT5
   Evidence: PMID 15792955

8. 2-hexaprenyl-6-methoxy-1,4-benzoquinone methyltransferase (r_0021)
   2-hexaprenyl-6-methoxy-1,4-benzoquinone + S-adenosyl-L-methionine => 2-hexaprenyl-6-methoxy-3-methyl-1,4-benzoquinone + H+ + S-adenosyl-L-homocysteine  (mitochondrion)
   Genes: COQ4 and COQ8 and COQ6 and COQ9 and COQ5 and COQ3 and CAT5
   Evidence: PMID 15792955

9. tyrosine transaminase (r_1063)
   3-(4-hydroxyphenyl)pyruvate + L-glutamate <=> 2-oxoglutarate + L-tyrosine  (cytoplasm)
   Genes: ARO8
   Evidence: PMID 9491082, 9491083

10. tyrosine transaminase (r_2119)
   3-(4-hydroxyphenyl)pyruvate + L-alanine <=> pyruvate + L-tyrosine  (cytoplasm)
   Genes: ARO9
   Evidence: PMID 9491082, 9491083

11. tyrosine transaminase (r_1065)
   3-(4-hydroxyphenyl)pyruvate + L-glutamate => 2-oxoglutarate + L-tyrosine  (peroxisome)
   Genes: AAT2